BiGGr 562_55296: Nucleotide Metabolism
Organism: Escherichia coli (genome 562.55296)
9 reactions and 9 genes.
The model file names no subsystems; reactions are grouped by the subsystem or pathway that their identifiers have in BiGG, VMH, KEGG or MetaCyc, so a group may be only a fragment of its pathway.

reaction | equation | compartment | EC | gene rule | PMID
cytidine kinase (GTP) | cytidine + GTP(4-) -> cytidine 5'-monophosphate(2-) + GDP(3-) + hydron | cytosol | - | HPMMEPBK_01169 | -
deoxyuridine phosphorylase | 2'-deoxyuridine + phosphate <-> 2-deoxy-alpha-D-ribose 1-phosphate(2-) + uracil | cytosol | - | HPMMEPBK_03708 or HPMMEPBK_03710 | -
purine-nucleoside phosphorylase (Deoxyadenosine) | 2'-deoxyadenosine + phosphate <-> 2-deoxy-alpha-D-ribose 1-phosphate(2-) + adenine | cytosol | - | HPMMEPBK_03710 | -
uridine kinase (ATP:Uridine) | ATP(4-) + uridine -> ADP(3-) + hydron + uridine 5'-monophosphate(2-) | cytosol | - | HPMMEPBK_01169 | -
Nucleoside triphosphate pyrophosphorylase (gtp) | GTP(4-) + H2O -> guanosine 5'-monophosphate(2-) + hydron + diphosphate(3-) | cytosol | - | HPMMEPBK_03824 or HPMMEPBK_01961 | -
ADPribose diphosphatase | ADP-D-ribose(2-) + H2O -> adenosine 5'-monophosphate(2-) + 2 hydron + D-ribofuranose 5-phosphate(2-) | cytosol | - | HPMMEPBK_02673 or HPMMEPBK_02294 | -
Nucleoside triphosphate pyrophosphorylase (itp) | H2O + ITP(4-) -> hydron + IMP(2-) + diphosphate(3-) | cytosol | - | HPMMEPBK_02170 | -
Nucleoside triphosphate pyrophosphorylase (xtp) | H2O + XTP(4-) -> hydron + diphosphate(3-) + 5'-xanthylate(2-) | cytosol | - | HPMMEPBK_02170 | -
pyridoxamine kinase | ATP(4-) + pyridoxaminium(1+) -> ADP(3-) + hydron + pyridoxamine 5'-phosphate(1-) | cytosol | - | HPMMEPBK_01580 | -